A KEGG organism pathway
Organism: Staphylococcus aureus subsp. aureus N315 (MRSA/VSSA) (Prokaryotes > Bacteria > Bacilli > Staphylococcus)
Genes are placed on KEGG's reference pathway by orthology. The organism may not use every step.

[Reactions]
  D-Fructose 6-phosphate <=> D-Mannose 6-phosphate. D-Mannose 6-phosphate <=> D-Fructose 6-phosphate (R00772, EC 5.3.1.8). Catalysed by mannose-6-phosphate isomerase: ORFID:SA1945 (SA1945), pmi (SA2435).
  D-Fructose => D-Fructose 6-phosphate. ATP + D-Fructose <=> ADP + D-Fructose 6-phosphate (R00760, EC 2.7.1.4). Catalysed by fructokinase: ORFID:SA1845 (SA1845).
  D-Fructose 6-phosphate => D-Fructose 1,6-bisphosphate. ATP + D-Fructose 6-phosphate <=> ADP + D-Fructose 1,6-bisphosphate (R00756, EC 2.7.1.11). Catalysed by 6-phosphofructokinase 1: pfk (SA1521).
  D-Fructose 1,6-bisphosphate => D-Fructose 6-phosphate. D-Fructose 1,6-bisphosphate + H2O <=> D-Fructose 6-phosphate + Orthophosphate (R00762, EC 3.1.3.11). Catalysed by fructose-1,6-bisphosphatase III: fbp (SA2304).
  D-Fructose 1,6-bisphosphate <=> D-Glyceraldehyde 3-phosphate. D-Fructose 1,6-bisphosphate <=> Glycerone phosphate + D-Glyceraldehyde 3-phosphate (R01068, EC 4.1.2.13). Catalysed by fructose-bisphosphate aldolase, class I: ORFID:SA2399 (SA2399); fructose-bisphosphate aldolase, class II: fbaA (SA1927).
  D-Glyceraldehyde 3-phosphate <=> Glycerone phosphate (R01015, EC 5.3.1.1). Catalysed by triosephosphate isomerase (TIM): tpi (SA0729).
  D-Fructose 1-phosphate <=> Glycerone phosphate + D-Glyceraldehyde (R02568, EC 4.1.2.13). Catalysed by fructose-bisphosphate aldolase, class I: ORFID:SA2399; fructose-bisphosphate aldolase, class II: fbaA.
  D-Fructose 1-phosphate => D-Fructose 1,6-bisphosphate. ATP + D-Fructose 1-phosphate <=> ADP + D-Fructose 1,6-bisphosphate (R13203, EC 2.7.1.56). Catalysed by 1-phosphofructokinase: fruB (SA0654).
  D-Fructose => D-Fructose 1-phosphate. Protein N(pi)-phospho-L-histidine + D-Fructose <=> Protein histidine + D-Fructose 1-phosphate (R03232, EC 2.7.1.202). Catalysed by fructose PTS system EIIBC or EIIC component: fruA (SA0655).
  D-Mannose => D-Mannose 6-phosphate. Protein N(pi)-phospho-L-histidine + D-Mannose <=> Protein histidine + D-Mannose 6-phosphate (R02630, EC 2.7.1.191). Catalysed by mannose PTS system EIIBCA component: ORFID:SA2434 (SA2434).
  D-Sorbitol <=> D-Fructose. D-Sorbitol + NAD+ <=> D-Fructose + NADH + H+ (R00875, EC 1.1.1.14). Catalysed by L-iditol 2-dehydrogenase: SA0239, ORFID:SA0240 (SA0240).
  D-Mannitol 1-phosphate <=> D-Fructose 6-phosphate. D-Mannitol 1-phosphate + NAD+ <=> D-Fructose 6-phosphate + NADH + H+ (R00758, EC 1.1.1.17). Catalysed by mannitol-1-phosphate 5-dehydrogenase: mtlD (SA1963).
  Mannitol => D-Mannitol 1-phosphate. Protein N(pi)-phospho-L-histidine + Mannitol <=> Protein histidine + D-Mannitol 1-phosphate (R02704, EC 2.7.1.197). Catalysed by mannitol PTS system EIIA component: mtlA (SA1962); mannitol PTS system EIICBA or EIICB component: mtlF (SA1960).

This pathway is Fructose and mannose metabolism - Staphylococcus aureus subsp. aureus N315 (MRSA/VSSA).
KEGG pathway sau00051
Class: Metabolism > Carbohydrate metabolism
